Riboflavin metabolism in Mycoplasma crocodyli (strain ATCC 51981 / MP145)
Subsystem of Path2Models BMID000000140651, a genome-scale metabolic model of Mycoplasma crocodyli (strain ATCC 51981 / MP145). It holds 3 reactions and 2 genes.
The model assigns no subsystems; reactions are grouped by the KEGG pathway of their KEGG reaction, so a group may be only a fragment of its pathway. Arrows are two-way because the pipeline did not curate directions.

- H(+) + ATP + flavin mononucleotide ⇌ diphosphate(3-) + FAD in the intracellular. ATP:FMN adenylyltransferase (EC 2.7.7.2), encoded by MCRO_0168.
- H(+) + flavin mononucleotide + ADP ⇌ riboflavin + ATP in the intracellular. ATP:riboflavin 5'-phosphotransferase (EC 2.7.1.26), encoded by MCRO_0168 or MetaCyc_GI47_167_MONOMER.
- H(+) + CDP + flavin mononucleotide ⇌ riboflavin + CTP(3-) in the intracellular. CTP:riboflavin 5'-phosphotransferase (EC 2.7.1.161), encoded by MCRO_0168.